biotin biosynthesis I in Carnobacterium maltaromaticum
Subsystem of Carnobacterium_maltaromaticum_A35_bc79_testmultiplegenomes (TheMEMOLab/SalmonMicrobialGenomeAtlas_SMGA), a genome-scale metabolic model of Carnobacterium maltaromaticum. It holds 6 reactions and 4 genes.
The model file names no subsystems; reactions are grouped by the subsystem or pathway that their identifiers have in BiGG, VMH, KEGG or MetaCyc, so a group may be only a fragment of its pathway.

- H+ + Nicotinamide adenine dinucleotide phosphate - reduced + 3-Ketopimeloyl-ACP-methyl-esters <-> Nicotinamide adenine dinucleotide phosphate + 3-hydroxypimeloyl-ACP-methyl-esters in the cytosol. 3 oxo pimeloyl acp methyl ester reductase (EC 1.1.1.100), encoded by Carnobacterium_maltaromaticum_A35_bc79__testmultiplegenomes.RAST.CDS.2399.
- 3-hydroxypimeloyl-ACP-methyl-esters -> H2O + Enoylpimeloyl-ACP-methyl-esters in the cytosol. RXN 11481c (EC 4.2.1.59), encoded by Carnobacterium_maltaromaticum_A35_bc79__testmultiplegenomes.RAST.CDS.2396.
- Malonyl-[acyl-carrier protein] + Malonyl-acp-methyl-ester <-> CO2 + ACP + 3-Ketoglutaryl-ACP-methyl-ester in the cytosol. 3 oxo glutaryl acp methyl ester synthase, encoded by Carnobacterium_maltaromaticum_A35_bc79__testmultiplegenomes.RAST.CDS.2398.
- H+ + Nicotinamide adenine dinucleotide phosphate - reduced + 3-Ketoglutaryl-ACP-methyl-ester <-> Nicotinamide adenine dinucleotide phosphate + 3-Hydroxyglutaryl-ACP-methyl-ester in the cytosol. 3 oxo glutaryl acp methyl ester reductase (EC 1.1.1.100), encoded by Carnobacterium_maltaromaticum_A35_bc79__testmultiplegenomes.RAST.CDS.2399.
- 3-Hydroxyglutaryl-ACP-methyl-ester -> H2O + Enoylglutaryl-ACP-methyl-esters in the cytosol. RXN 11477c (EC 4.2.1.59), encoded by Carnobacterium_maltaromaticum_A35_bc79__testmultiplegenomes.RAST.CDS.2396.
- H+ + Nicotinamide adenine dinucleotide phosphate - reduced + Enoylglutaryl-ACP-methyl-esters <-> Nicotinamide adenine dinucleotide phosphate + Glutaryl-ACP-methyl-esters in the cytosol. RXN 11478c (EC 1.3.1.10), encoded by Carnobacterium_maltaromaticum_A35_bc79__testmultiplegenomes.RAST.CDS.2812.